Fatty acid synthesis in Salmonella enterica subsp enterica serovar Enteritidis str 596866 70
Subsystem of AGORA2 Salmonella enterica subsp enterica serovar Enteritidis str 596866 70, a genome-scale metabolic model of Salmonella enterica subsp enterica serovar Enteritidis str 596866 70, version 2.01. It holds 127 reactions and 8 genes.

1. 10-methyl-trans-undec-2-enoyl-ACPNAD+ oxidoreductase (A-specific), EC 1.3.1.9
   10-methyl-trans-undec-2-enoyl-ACP + H+ + NADH => 10-methyl-undecanoyl-ACP + NAD+  (cytosol)
   Genes: SEEE6670_RS36980

2. 10-methyl-undecanoyl-ACPmalonyl-[acyl-carrier-protein] C-acyltransferase (decarboxylating), EC 2.3.1.41
   10-methyl-undecanoyl-ACP + H+ + Malonyl-[acyl-carrier protein] => 12-methyl-3-oxo-tridecanoyl-ACP + acyl carrier protein + CO2  (cytosol)
   Genes: SEEE6670_RS34395 and SEEE6670_RS34375

3. 12-methyl-3-oxo-tridecanoyl-ACPNADP+ oxidoreductase, EC 1.1.1.100
   12-methyl-3-oxo-tridecanoyl-ACP + H+ + NADPH <=> 12-methyl-3-hydroxy-tridecanoyl-ACP + NADP+  (cytosol)
   Genes: SEEE6670_RS34385

4. Fatty-acyl-ACP synthase (n-C14:0ACP), reversed
   acyl carrier protein + CO2 + H2O + Myristoyl-ACP (n-C14:0ACP) + 2 NADP+ => Dodecanoyl-ACP (n-C12:0ACP) + 3 H+ + Malonyl-[acyl-carrier protein] + 2 NADPH  (cytosol)

5. 3-oxoacyl-[acyl-carrier-protein] synthase (n-C14:0), EC 2.3.1.41
   Dodecanoyl-ACP (n-C12:0ACP) + H+ + Malonyl-[acyl-carrier protein] => 3-Oxotetradecanoyl-[acyl-carrier protein] + acyl carrier protein + CO2  (cytosol)
   Genes: (SEEE6670_RS34395 and SEEE6670_RS34375) or SEEE6670_RS25200

6. 3-oxoacyl-[acyl-carrier-protein] reductase (n-C14:0), EC 1.1.1.100
   3-Oxotetradecanoyl-[acyl-carrier protein] + H+ + NADPH <=> (R)-3-Hydroxytetradecanoyl-[acyl-carrier protein] + NADP+  (cytosol)
   Genes: SEEE6670_RS34385

7. 3-hydroxyacyl-[acyl-carrier-protein] dehydratase (n-C14:0), EC 4.2.1.59
   (R)-3-Hydroxytetradecanoyl-[acyl-carrier protein] => H2O + trans-Tetradec-2-enoyl-[acyl-carrier protein]  (cytosol)

8. enoyl-[acyl-carrier-protein] reductase (NADH) (n-C14:0), EC 1.3.1.9
   H+ + NADH + trans-Tetradec-2-enoyl-[acyl-carrier protein] => Myristoyl-ACP (n-C14:0ACP) + NAD+  (cytosol)
   Genes: SEEE6670_RS36980

9. 3-oxoacyl-[acyl-carrier-protein] synthase (n-C16:0), EC 2.3.1.41
   H+ + Malonyl-[acyl-carrier protein] + Myristoyl-ACP (n-C14:0ACP) => 3-Oxohexadecanoyl-[acyl-carrier protein] + acyl carrier protein + CO2  (cytosol)
   Genes: (SEEE6670_RS34395 and SEEE6670_RS34375) or SEEE6670_RS25200

10. 3-oxoacyl-[acyl-carrier-protein] reductase (n-C16:0), EC 1.1.1.100
   3-Oxohexadecanoyl-[acyl-carrier protein] + H+ + NADPH <=> R-3-hydroxypalmitoyl-[acyl-carrier protein] + NADP+  (cytosol)
   Genes: SEEE6670_RS34385

11. 3-hydroxyacyl-[acyl-carrier-protein] dehydratase (n-C16:0), EC 4.2.1.59
   R-3-hydroxypalmitoyl-[acyl-carrier protein] => H2O + trans-Hexadec-2-enoyl-[acyl-carrier protein]  (cytosol)

12. enoyl-[acyl-carrier-protein] reductase (NADH) (n-C16:0), EC 1.3.1.9
   H+ + NADH + trans-Hexadec-2-enoyl-[acyl-carrier protein] => NAD+ + Palmitoyl-ACP (n-C16:0ACP)  (cytosol)
   Genes: SEEE6670_RS36980

13. 3-oxoacyl-[acyl-carrier-protein] synthase (n-C18:0), EC 2.3.1.41
   H+ + Malonyl-[acyl-carrier protein] + Palmitoyl-ACP (n-C16:0ACP) => 3-Oxooctadecanoyl-[acyl-carrier protein] + acyl carrier protein + CO2  (cytosol)
   Genes: SEEE6670_RS34375 and SEEE6670_RS34395

14. 3-oxoacyl-[acyl-carrier-protein] reductase (n-C18:0), EC 1.1.1.100
   3-Oxooctadecanoyl-[acyl-carrier protein] + H+ + NADPH <=> (R)-3-Hydroxyoctadecanoyl-[acyl-carrier protein] + NADP+  (cytosol)
   Genes: SEEE6670_RS34385

15. 3-hydroxyacyl-[acyl-carrier-protein] dehydratase (n-C18:0), EC 4.2.1.59
   (R)-3-Hydroxyoctadecanoyl-[acyl-carrier protein] => H2O + trans-octadec-2-enoyl-[acyl-carrier protein]  (cytosol)

16. enoyl-[acyl-carrier-protein] reductase (NADH) (n-C18:0), EC 1.3.1.9
   H+ + NADH + trans-octadec-2-enoyl-[acyl-carrier protein] => NAD+ + Octadecanoyl-ACP (n-C18:0ACP)  (cytosol)
   Genes: SEEE6670_RS36980

17. 3-oxoacyl-[acyl-carrier-protein] synthase (n-C10:0), EC 2.3.1.41
   H+ + Malonyl-[acyl-carrier protein] + Octanoyl-ACP (n-C8:0ACP) => 3-Oxodecanoyl-[acyl-carrier protein] + acyl carrier protein + CO2  (cytosol)
   Genes: (SEEE6670_RS34375 and SEEE6670_RS34395) or SEEE6670_RS25200

18. 3-oxoacyl-[acyl-carrier-protein] reductase (n-C10:0), EC 1.1.1.100
   3-Oxodecanoyl-[acyl-carrier protein] + H+ + NADPH <=> (R)-3-Hydroxydecanoyl-[acyl-carrier protein] + NADP+  (cytosol)
   Genes: SEEE6670_RS34385

19. 3-hydroxyacyl-[acyl-carrier-protein] dehydratase (n-C10:0), EC 4.2.1.59
   (R)-3-Hydroxydecanoyl-[acyl-carrier protein] => H2O + trans-Dec-2-enoyl-[acyl-carrier protein]  (cytosol)

20. enoyl-[acyl-carrier-protein] reductase (NADH) (n-C10:0), EC 1.3.1.9
   H+ + NADH + trans-Dec-2-enoyl-[acyl-carrier protein] => Decanoyl-ACP (n-C10:0ACP) + NAD+  (cytosol)
   Genes: SEEE6670_RS36980

21. 3-oxoacyl-[acyl-carrier-protein] synthase (n-C12:0), EC 2.3.1.41
   Decanoyl-ACP (n-C10:0ACP) + H+ + Malonyl-[acyl-carrier protein] => 3-Oxododecanoyl-[acyl-carrier protein] + acyl carrier protein + CO2  (cytosol)
   Genes: (SEEE6670_RS34375 and SEEE6670_RS34395) or SEEE6670_RS25200

22. 3-oxoacyl-[acyl-carrier-protein] reductase (n-C12:0), EC 1.1.1.100
   3-Oxododecanoyl-[acyl-carrier protein] + H+ + NADPH <=> (R)-3-Hydroxydodecanoyl-[acyl-carrier protein] + NADP+  (cytosol)
   Genes: SEEE6670_RS34385

23. 3-hydroxyacyl-[acyl-carrier-protein] dehydratase (n-C12:0), EC 4.2.1.59
   (R)-3-Hydroxydodecanoyl-[acyl-carrier protein] => H2O + trans-Dodec-2-enoyl-[acyl-carrier protein]  (cytosol)

24. enoyl-[acyl-carrier-protein] reductase (NADH) (n-C12:0), EC 1.3.1.9
   H+ + NADH + trans-Dodec-2-enoyl-[acyl-carrier protein] => Dodecanoyl-ACP (n-C12:0ACP) + NAD+  (cytosol)
   Genes: SEEE6670_RS36980

25. 10-methyl-dodecanoyl-ACPmalonyl-[acyl-carrier-protein] C-acyltransferase (decarboxylating), EC 2.3.1.41
   10-methyl-dodecanoyl-ACP + H+ + Malonyl-[acyl-carrier protein] => 12-methyl-3-oxo-tetra-decanoyl-ACP + acyl carrier protein + CO2  (cytosol)
   Genes: SEEE6670_RS34395 and SEEE6670_RS34375

26. 12-methyl-3-oxo-tetra-decanoyl-ACPNADP+ oxidoreductase, EC 1.1.1.100
   12-methyl-3-oxo-tetra-decanoyl-ACP + H+ + NADPH <=> 12-methyl-3-hydroxy-tetra-decanoyl-ACP + NADP+  (cytosol)
   Genes: SEEE6670_RS34385

27. 12-methyl-3-hydroxy-tetra-decanoyl-ACP hydro-lyase, EC 4.2.1.59
   12-methyl-3-hydroxy-tetra-decanoyl-ACP => 12-methyl-trans-tetra-dec-2-enoyl-ACP + H2O  (cytosol)

28. 12-methyl-trans-tetra-dec-2-enoyl-ACPNAD+ oxidoreductase (A-specific), EC 1.3.1.9
   12-methyl-trans-tetra-dec-2-enoyl-ACP + H+ + NADH => 12-methyl-tetra-decanoyl-ACP + NAD+  (cytosol)
   Genes: SEEE6670_RS36980

29. 12-methyl-tetra-decanoyl-ACPmalonyl-[acyl-carrier-protein] C-acyltransferase (decarboxylating), EC 2.3.1.41
   12-methyl-tetra-decanoyl-ACP + H+ + Malonyl-[acyl-carrier protein] => 14-methyl-3-oxo-hexa-decanoyl-ACP + acyl carrier protein + CO2  (cytosol)
   Genes: SEEE6670_RS34395 and SEEE6670_RS34375

30. 14-methyl-3-oxo-hexa-decanoyl-ACPNADP+ oxidoreductase, EC 1.1.1.100
   14-methyl-3-oxo-hexa-decanoyl-ACP + H+ + NADPH <=> 14-methyl-3-hydroxy-hexa-decanoyl-ACP + NADP+  (cytosol)
   Genes: SEEE6670_RS34385

31. 14-methyl-3-hydroxy-hexa-decanoyl-ACP hydro-lyase, EC 4.2.1.59
   14-methyl-3-hydroxy-hexa-decanoyl-ACP => 14-methyl-trans-hexa-dec-2-enoyl-ACP + H2O  (cytosol)

32. 14-methyl-trans-hexa-dec-2-enoyl-ACPNAD+ oxidoreductase (A-specific), EC 1.3.1.9
   14-methyl-trans-hexa-dec-2-enoyl-ACP + H+ + NADH => 14-methyl-hexa-decanoyl-ACP + NAD+  (cytosol)
   Genes: SEEE6670_RS36980

33. 11-methyl-dodecanoyl-ACPmalonyl-[acyl-carrier-protein] C-acyltransferase (decarboxylating), EC 2.3.1.41
   11-methyl-dodecanoyl-ACP + H+ + Malonyl-[acyl-carrier protein] => 13-methyl-3-oxo-tetra-decanoyl-ACP + acyl carrier protein + CO2  (cytosol)
   Genes: SEEE6670_RS34395 and SEEE6670_RS34375

34. 13-methyl-3-oxo-tetra-decanoyl-ACPNADP+ oxidoreductase, EC 1.1.1.100
   13-methyl-3-oxo-tetra-decanoyl-ACP + H+ + NADPH <=> 13-methyl-3-hydroxy-tetra-decanoyl-ACP + NADP+  (cytosol)
   Genes: SEEE6670_RS34385

35. 13-methyl-3-hydroxy-tetra-decanoyl-ACP hydro-lyase, EC 4.2.1.59
   13-methyl-3-hydroxy-tetra-decanoyl-ACP => 13-methyl-trans-tetra-dec-2-enoyl-ACP + H2O  (cytosol)

36. 13-methyl-trans-tetra-dec-2-enoyl-ACPNAD+ oxidoreductase (A-specific), EC 1.3.1.9
   13-methyl-trans-tetra-dec-2-enoyl-ACP + H+ + NADH => 13-methyl-tetra-decanoyl-ACP + NAD+  (cytosol)
   Genes: SEEE6670_RS36980

37. 13-methyl-tetra-decanoyl-ACPmalonyl-[acyl-carrier-protein] C-acyltransferase (decarboxylating), EC 2.3.1.41
   13-methyl-tetra-decanoyl-ACP + H+ + Malonyl-[acyl-carrier protein] => 15-methyl-3-oxo-hexa-decanoyl-ACP + acyl carrier protein + CO2  (cytosol)
   Genes: SEEE6670_RS34375 and SEEE6670_RS34395

38. 15-methyl-3-oxo-hexa-decanoyl-ACPNADP+ oxidoreductase, EC 1.1.1.100
   15-methyl-3-oxo-hexa-decanoyl-ACP + H+ + NADPH <=> 15-methyl-3-hydroxy-hexa-decanoyl-ACP + NADP+  (cytosol)
   Genes: SEEE6670_RS34385

39. 15-methyl-3-hydroxy-hexa-decanoyl-ACP hydro-lyase, EC 4.2.1.59
   15-methyl-3-hydroxy-hexa-decanoyl-ACP => 15-methyl-trans-hexa-dec-2-enoyl-ACP + H2O  (cytosol)

40. 15-methyl-trans-hexa-dec-2-enoyl-ACPNAD+ oxidoreductase (A-specific), EC 1.3.1.9
   15-methyl-trans-hexa-dec-2-enoyl-ACP + H+ + NADH => 15-methyl-hexa-decanoyl-ACP + NAD+  (cytosol)
   Genes: SEEE6670_RS36980

41. 12-methyl-tridecanoyl-ACPmalonyl-[acyl-carrier-protein] C-acyltransferase (decarboxylating), EC 2.3.1.41
   12-methyl-tridecanoyl-ACP + H+ + Malonyl-[acyl-carrier protein] => 14-methyl-3-oxo-pentadecanoyl-ACP + acyl carrier protein + CO2  (cytosol)
   Genes: SEEE6670_RS34395 and SEEE6670_RS34375

42. 14-methyl-3-oxo-pentadecanoyl-ACPNADP+ oxidoreductase, EC 1.1.1.100
   14-methyl-3-oxo-pentadecanoyl-ACP + H+ + NADPH <=> 14-methyl-3-hydroxy-pentadecanoyl-ACP + NADP+  (cytosol)
   Genes: SEEE6670_RS34385

43. 2-methylpropionyl-ACPmalonyl-[acyl-carrier-protein] C-acyltransferase (decarboxylating), EC 2.3.1.41
   2-methylpropionyl-ACP,isobutyryl-ACP + H+ + Malonyl-[acyl-carrier protein] => 4-methyl-3-oxo-pentanoyl-ACP + acyl carrier protein + CO2  (cytosol)
   Genes: SEEE6670_RS34395 and SEEE6670_RS34375

44. 4-methyl-3-oxo-pentanoyl-ACPNADP+ oxidoreductase, EC 1.1.1.100
   4-methyl-3-oxo-pentanoyl-ACP + H+ + NADPH <=> 4-methyl-3-hydroxy-pentanoyl-ACP + NADP+  (cytosol)
   Genes: SEEE6670_RS34385

45. 3-methylbutanoyl-ACPmalonyl-[acyl-carrier-protein] C-acyltransferase (decarboxylating), EC 2.3.1.41
   3-methylbutanoyl-ACP,isovaleryl-ACP + H+ + Malonyl-[acyl-carrier protein] => 5-methyl-3-oxo-hexanoyl-ACP + acyl carrier protein + CO2  (cytosol)
   Genes: SEEE6670_RS34395 and SEEE6670_RS34375

46. 5-methyl-3-oxo-hexanoyl-ACPNADP+ oxidoreductase, EC 1.1.1.100
   5-methyl-3-oxo-hexanoyl-ACP + H+ + NADPH <=> 5-methyl-3-hydroxy-hexanoyl-ACP + NADP+  (cytosol)
   Genes: SEEE6670_RS34385

47. 5-methyl-3-hydroxy-hexanoyl-ACP hydro-lyase, EC 4.2.1.59
   5-methyl-3-hydroxy-hexanoyl-ACP => 5-methyl-trans-hex-2-enoyl-ACP + H2O  (cytosol)

48. 5-methyl-trans-hex-2-enoyl-ACPNAD+ oxidoreductase (A-specific), EC 1.3.1.9
   5-methyl-trans-hex-2-enoyl-ACP + H+ + NADH => 5-methyl-hexanoyl-ACP + NAD+  (cytosol)
   Genes: SEEE6670_RS36980

49. 5-methyl-hexanoyl-ACPmalonyl-[acyl-carrier-protein] C-acyltransferase (decarboxylating), EC 2.3.1.41
   5-methyl-hexanoyl-ACP + H+ + Malonyl-[acyl-carrier protein] => 7-methyl-3-oxo-octanoyl-ACP + acyl carrier protein + CO2  (cytosol)
   Genes: SEEE6670_RS34375 and SEEE6670_RS34395

50. 7-methyl-3-oxo-octanoyl-ACPNADP+ oxidoreductase, EC 1.1.1.100
   7-methyl-3-oxo-octanoyl-ACP + H+ + NADPH <=> 7-methyl-3-hydroxy-octanoyl-ACP + NADP+  (cytosol)
   Genes: SEEE6670_RS34385

51. 7-methyl-3-hydroxy-octanoyl-ACP hydro-lyase, EC 4.2.1.59
   7-methyl-3-hydroxy-octanoyl-ACP => 7-methyl-trans-oct-2-enoyl-ACP + H2O  (cytosol)

52. 7-methyl-trans-oct-2-enoyl-ACPNAD+ oxidoreductase (A-specific), EC 1.3.1.9
   7-methyl-trans-oct-2-enoyl-ACP + H+ + NADH => 7-methyl-octanoyl-ACP + NAD+  (cytosol)
   Genes: SEEE6670_RS36980

53. 7-methyl-octanoyl-ACPmalonyl-[acyl-carrier-protein] C-acyltransferase (decarboxylating), EC 2.3.1.41
   7-methyl-octanoyl-ACP + H+ + Malonyl-[acyl-carrier protein] => 9-methyl-3-oxo-decanoyl-ACP + acyl carrier protein + CO2  (cytosol)
   Genes: SEEE6670_RS34395 and SEEE6670_RS34375

54. 9-methyl-3-oxo-decanoyl-ACPNADP+ oxidoreductase, EC 1.1.1.100
   9-methyl-3-oxo-decanoyl-ACP + H+ + NADPH <=> 9-methyl-3-hydroxy-decanoyl-ACP + NADP+  (cytosol)
   Genes: SEEE6670_RS34385

55. 9-methyl-3-hydroxy-decanoyl-ACP hydro-lyase, EC 4.2.1.59
   9-methyl-3-hydroxy-decanoyl-ACP => 9-methyl-trans-dec-2-enoyl-ACP + H2O  (cytosol)

56. 9-methyl-trans-dec-2-enoyl-ACPNAD+ oxidoreductase (A-specific), EC 1.3.1.9
   9-methyl-trans-dec-2-enoyl-ACP + H+ + NADH => 9-methyl-decanoyl-ACP + NAD+  (cytosol)
   Genes: SEEE6670_RS36980

57. 9-methyl-decanoyl-ACPmalonyl-[acyl-carrier-protein] C-acyltransferase (decarboxylating), EC 2.3.1.41
   9-methyl-decanoyl-ACP + H+ + Malonyl-[acyl-carrier protein] => 11-methyl-3-oxo-dodecanoyl-ACP + acyl carrier protein + CO2  (cytosol)
   Genes: SEEE6670_RS34395 and SEEE6670_RS34375

58. 11-methyl-3-oxo-dodecanoyl-ACPNADP+ oxidoreductase, EC 1.1.1.100
   11-methyl-3-oxo-dodecanoyl-ACP + H+ + NADPH <=> 11-methyl-3-hydroxy-dodecanoyl-ACP + NADP+  (cytosol)
   Genes: SEEE6670_RS34385

59. 11-methyl-3-hydroxy-dodecanoyl-ACP hydro-lyase, EC 4.2.1.59
   11-methyl-3-hydroxy-dodecanoyl-ACP => 11-methyl-trans-dodec-2-enoyl-ACP + H2O  (cytosol)

60. 11-methyl-trans-dodec-2-enoyl-ACPNAD+ oxidoreductase (A-specific), EC 1.3.1.9
   11-methyl-trans-dodec-2-enoyl-ACP + H+ + NADH => 11-methyl-dodecanoyl-ACP + NAD+  (cytosol)
   Genes: SEEE6670_RS36980

61. 4-methyl-3-oxo-hexanoyl-ACPmalonyl-[acyl-carrier-protein] C-acyltransferase (decarboxylating), EC 2.3.1.41
   2-methylbutanoyl-ACP,2-methylbutyryl-ACP + H+ + Malonyl-[acyl-carrier protein] => 4-methyl-3-oxo-hexanoyl-ACP + acyl carrier protein + CO2  (cytosol)
   Genes: SEEE6670_RS34395 and SEEE6670_RS34375

62. 4-methyl-3-oxo-hexanoyl-ACPNADP+ oxidoreductase, EC 1.1.1.100
   4-methyl-3-oxo-hexanoyl-ACP + H+ + NADPH <=> 4-methyl-3-hydroxy-hexanoyl-ACP + NADP+  (cytosol)
   Genes: SEEE6670_RS34385

63. 4-methyl-3-hydroxy-hexanoyl-ACP hydro-lyase, EC 4.2.1.59
   4-methyl-3-hydroxy-hexanoyl-ACP => 4-methyl-trans-hex-2-enoyl-ACP + H2O  (cytosol)

64. 4-methyl-trans-hex-2-enoyl-ACPNAD+ oxidoreductase (A-specific), EC 1.3.1.9
   4-methyl-trans-hex-2-enoyl-ACP + H+ + NADH => 4-methyl-hexanoyl-ACP + NAD+  (cytosol)
   Genes: SEEE6670_RS36980

65. 4-methyl-hexanoyl-ACPmalonyl-[acyl-carrier-protein] C-acyltransferase (decarboxylating), EC 2.3.1.41
   4-methyl-hexanoyl-ACP + H+ + Malonyl-[acyl-carrier protein] => 6-methyl-3-oxo-octanoyl-ACP + acyl carrier protein + CO2  (cytosol)
   Genes: SEEE6670_RS34395 and SEEE6670_RS34375

66. 6-methyl-3-oxo-octanoyl-ACPNADP+ oxidoreductase, EC 1.1.1.100
   6-methyl-3-oxo-octanoyl-ACP + H+ + NADPH <=> 6-methyl-3-hydroxy-octanoyl-ACP + NADP+  (cytosol)
   Genes: SEEE6670_RS34385

67. 6-methyl-3-hydroxy-octanoyl-ACP hydro-lyase, EC 4.2.1.59
   6-methyl-3-hydroxy-octanoyl-ACP => 6-methyl-trans-oct-2-enoyl-ACP + H2O  (cytosol)

68. 6-methyl-trans-oct-2-enoyl-ACPNAD+ oxidoreductase (A-specific), EC 1.3.1.9
   6-methyl-trans-oct-2-enoyl-ACP + H+ + NADH => 6-methyl-octanoyl-ACP + NAD+  (cytosol)
   Genes: SEEE6670_RS36980

69. 6-methyl-octanoyl-ACPmalonyl-[acyl-carrier-protein] C-acyltransferase (decarboxylating), EC 2.3.1.41
   6-methyl-octanoyl-ACP + H+ + Malonyl-[acyl-carrier protein] => 8-methyl-3-oxo-decanoyl-ACP + acyl carrier protein + CO2  (cytosol)
   Genes: SEEE6670_RS34395 and SEEE6670_RS34375

70. 8-methyl-3-oxo-decanoyl-ACPNADP+ oxidoreductase, EC 1.1.1.100
   8-methyl-3-oxo-decanoyl-ACP + H+ + NADPH <=> 8-methyl-3-hydroxy-decanoyl-ACP + NADP+  (cytosol)
   Genes: SEEE6670_RS34385

71. 8-methyl-3-hydroxy-decanoyl-ACP hydro-lyase, EC 4.2.1.59
   8-methyl-3-hydroxy-decanoyl-ACP => 8-methyl-trans-dec-2-enoyl-ACP + H2O  (cytosol)

72. 8-methyl-trans-dec-2-enoyl-ACPNAD+ oxidoreductase (A-specific), EC 1.3.1.9
   8-methyl-trans-dec-2-enoyl-ACP + H+ + NADH => 8-methyl-decanoyl-ACP + NAD+  (cytosol)
   Genes: SEEE6670_RS36980

73. 8-methyl-decanoyl-ACPmalonyl-[acyl-carrier-protein] C-acyltransferase (decarboxylating), EC 2.3.1.41
   8-methyl-decanoyl-ACP + H+ + Malonyl-[acyl-carrier protein] => 10-methyl-3-oxo-dodecanoyl-ACP + acyl carrier protein + CO2  (cytosol)
   Genes: SEEE6670_RS34395 and SEEE6670_RS34375

74. 10-methyl-3-oxo-dodecanoyl-ACPNADP+ oxidoreductase, EC 1.1.1.100
   10-methyl-3-oxo-dodecanoyl-ACP + H+ + NADPH <=> 10-methyl-3-hydroxy-dodecanoyl-ACP + NADP+  (cytosol)
   Genes: SEEE6670_RS34385

75. 10-methyl-3-hydroxy-dodecanoyl-ACP hydro-lyase, EC 4.2.1.59
   10-methyl-3-hydroxy-dodecanoyl-ACP => 10-methyl-trans-dodec-2-enoyl-ACP + H2O  (cytosol)

76. 10-methyl-trans-dodec-2-enoyl-ACPNAD+ oxidoreductase (A-specific), EC 1.3.1.9
   10-methyl-trans-dodec-2-enoyl-ACP + H+ + NADH => 10-methyl-dodecanoyl-ACP + NAD+  (cytosol)
   Genes: SEEE6670_RS36980

77. 4-methyl-pentanoyl-ACPmalonyl-[acyl-carrier-protein] C-acyltransferase (decarboxylating), EC 2.3.1.41
   4-methyl-pentanoyl-ACP + H+ + Malonyl-[acyl-carrier protein] => 6-methyl-3-oxo-heptanoyl-ACP + acyl carrier protein + CO2  (cytosol)
   Genes: SEEE6670_RS34375 and SEEE6670_RS34395

78. 6-methyl-3-oxo-heptanoyl-ACPNADP+ oxidoreductase, EC 1.1.1.100
   6-methyl-3-oxo-heptanoyl-ACP + H+ + NADPH <=> 6-methyl-3-hydroxy-heptanoyl-ACP + NADP+  (cytosol)
   Genes: SEEE6670_RS34385

79. 3-oxoacyl-[acyl-carrier-protein] synthase (n-C6:0), EC 2.3.1.41
   Butyryl-ACP (n-C4:0ACP) + H+ + Malonyl-[acyl-carrier protein] => 3-Oxohexanoyl-[acyl-carrier protein] + acyl carrier protein + CO2  (cytosol)
   Genes: (SEEE6670_RS34375 and SEEE6670_RS34395) or SEEE6670_RS25200

80. 3-oxoacyl-[acyl-carrier-protein] reductase (n-C6:0), EC 1.1.1.100
   3-Oxohexanoyl-[acyl-carrier protein] + H+ + NADPH <=> (R)-3-Hydroxyhexanoyl-[acyl-carrier protein] + NADP+  (cytosol)
   Genes: SEEE6670_RS34385

81. 3-hydroxyacyl-[acyl-carrier-protein] dehydratase (n-C6:0), EC 4.2.1.59
   (R)-3-Hydroxyhexanoyl-[acyl-carrier protein] => H2O + trans-Hex-2-enoyl-[acyl-carrier protein]  (cytosol)

82. enoyl-[acyl-carrier-protein] reductase (NADH) (n-C6:0), EC 1.3.1.9
   H+ + NADH + trans-Hex-2-enoyl-[acyl-carrier protein] => Hexanoyl-ACP (n-C6:0ACP) + NAD+  (cytosol)
   Genes: SEEE6670_RS36980

83. 3-oxoacyl-[acyl-carrier-protein] synthase (n-C8:0), EC 2.3.1.41
   H+ + Hexanoyl-ACP (n-C6:0ACP) + Malonyl-[acyl-carrier protein] => 3-Oxooctanoyl-[acyl-carrier protein] + acyl carrier protein + CO2  (cytosol)
   Genes: (SEEE6670_RS34395 and SEEE6670_RS34375) or SEEE6670_RS25200

84. 3-oxoacyl-[acyl-carrier-protein] reductase (n-C8:0), EC 1.1.1.100
   3-Oxooctanoyl-[acyl-carrier protein] + H+ + NADPH <=> (R)-3-Hydroxyoctanoyl-[acyl-carrier protein] + NADP+  (cytosol)
   Genes: SEEE6670_RS34385

85. 3-hydroxyacyl-[acyl-carrier-protein] dehydratase (n-C8:0), EC 4.2.1.59
   (R)-3-Hydroxyoctanoyl-[acyl-carrier protein] => H2O + trans-Oct-2-enoyl-[acyl-carrier protein]  (cytosol)

86. enoyl-[acyl-carrier-protein] reductase (NADH) (n-C8:0), EC 1.3.1.9
   H+ + NADH + trans-Oct-2-enoyl-[acyl-carrier protein] => NAD+ + Octanoyl-ACP (n-C8:0ACP)  (cytosol)
   Genes: SEEE6670_RS36980

87. 6-methyl-heptanoyl-ACPmalonyl-[acyl-carrier-protein] C-acyltransferase (decarboxylating), EC 2.3.1.41
   6-methyl-heptanoyl-ACP + H+ + Malonyl-[acyl-carrier protein] => 8-methyl-3-oxo-nonanoyl-ACP + acyl carrier protein + CO2  (cytosol)
   Genes: SEEE6670_RS34375 and SEEE6670_RS34395

88. 8-methyl-3-oxo-nonanoyl-ACPNADP+ oxidoreductase, EC 1.1.1.100
   8-methyl-3-oxo-nonanoyl-ACP + H+ + NADPH <=> 8-methyl-3-hydroxy-nonanoyl-ACP + NADP+  (cytosol)
   Genes: SEEE6670_RS34385

89. 8-methyl-nonanoyl-ACPmalonyl-[acyl-carrier-protein] C-acyltransferase (decarboxylating), EC 2.3.1.41
   8-methyl-nonanoyl-ACP + H+ + Malonyl-[acyl-carrier protein] => 10-methyl-3-oxo-undecanoyl-ACP + acyl carrier protein + CO2  (cytosol)
   Genes: SEEE6670_RS34375 and SEEE6670_RS34395

90. 10-methyl-3-oxo-undecanoyl-ACPNADP+ oxidoreductase, EC 1.1.1.100
   10-methyl-3-oxo-undecanoyl-ACP + H+ + NADPH <=> 10-methyl-3-hydroxy-undecanoyl-ACP + NADP+  (cytosol)
   Genes: SEEE6670_RS34385

91. beta-ketoacyl-ACP synthase, EC 2.3.1.41
   Acetyl-ACP + H+ + Malonyl-[acyl-carrier protein] => acyl carrier protein + Acetoacetyl-ACP + CO2  (cytosol)
   Genes: (SEEE6670_RS34395 and SEEE6670_RS34375) or SEEE6670_RS25200

92. 3-oxoacyl-[acyl-carrier-protein] reductase (n-C4:0), EC 1.1.1.100
   Acetoacetyl-ACP + H+ + NADPH <=> (3R)-3-Hydroxyacyl-[acyl-carrier protein] + NADP+  (cytosol)
   Genes: SEEE6670_RS34385

93. 3-hydroxyacyl-[acyl-carrier-protein] dehydratase (n-C4:0), EC 4.2.1.59
   (3R)-3-Hydroxyacyl-[acyl-carrier protein] => But-2-enoyl-[acyl-carrier protein] + H2O  (cytosol)

94. enoyl-[acyl-carrier-protein] reductase (NADH) (n-C4:0), EC 1.3.1.9
   But-2-enoyl-[acyl-carrier protein] + H+ + NADH => Butyryl-ACP (n-C4:0ACP) + NAD+  (cytosol)
   Genes: SEEE6670_RS36980

95. 12-methyl-trans-tridec-2-enoyl-ACPNAD+ oxidoreductase (A-specific), EC 1.3.1.9
   12-methyl-trans-tridec-2-enoyl-ACP + H+ + NADH => 12-methyl-tridecanoyl-ACP + NAD+  (cytosol)
   Genes: SEEE6670_RS36980

96. 14-methyl-trans-pentadec-2-enoyl-ACPNAD+ oxidoreductase (A-specific), EC 1.3.1.9
   14-methyl-trans-pentadec-2-enoyl-ACP + H+ + NADH => 14-methyl-pentadecanoyl-ACP + NAD+  (cytosol)
   Genes: SEEE6670_RS36980

97. 4-methyl-trans-pent-2-enoyl-ACPNAD+ oxidoreductase (A-specific), EC 1.3.1.9
   4-methyl-trans-pent-2-enoyl-ACP + H+ + NADH => 4-methyl-pentanoyl-ACP + NAD+  (cytosol)
   Genes: SEEE6670_RS36980

98. 6-methyl-trans-hept-2-enoyl-ACPNAD+ oxidoreductase (A-specific), EC 1.3.1.9
   6-methyl-trans-hept-2-enoyl-ACP + H+ + NADH => 6-methyl-heptanoyl-ACP + NAD+  (cytosol)
   Genes: SEEE6670_RS36980

99. 8-methyl-trans-non-2-enoyl-ACPNAD+ oxidoreductase (A-specific), EC 1.3.1.9
   8-methyl-trans-non-2-enoyl-ACP + H+ + NADH => 8-methyl-nonanoyl-ACP + NAD+  (cytosol)
   Genes: SEEE6670_RS36980

100. 3-hydroxyacyl-CoA dehydratase (3-hydroxyisobutyryl-CoA), EC 4.2.1.17
   2-Methylprop-2-enoyl-CoA + H2O => (S)-3-Hydroxyisobutyryl-CoA  (cytosol)
   Genes: SEEE6670_RS25150 or SEEE6670_RS24670

101. 2-Methylprop-2-enoyl-CoA (2-Methylbut-2-enoyl-CoA), EC 4.2.1.17
   2-methylcrotonoyl-CoA(4-) + H2O <=> (2S,3S)-3-hydroxy-2-methylbutanoyl-CoA(4-)  (cytosol)
   Genes: SEEE6670_RS25150 or SEEE6670_RS24670

102. 3-hydroxyacyl-CoA dehydrogenase (2-Methylacetoacetyl-CoA), EC 1.1.1.35
   (2S,3S)-3-hydroxy-2-methylbutanoyl-CoA(4-) + NAD+ <=> 2-methylacetoacetyl-CoA(4-) + H+ + NADH  (cytosol)
   Genes: (SEEE6670_RS25150 or SEEE6670_RS24670) and unknown gene

103. Fatty-Acid- Coenzyme A Ligase (Tetradecanoate), EC 6.2.1.3
   ATP + CoA + tetradecanoate (n-C14:0) => AMP + Diphosphate + Tetradecanoyl-CoA (n-C14:0CoA)  (cytosol)
   Genes: SEEE6670_RS42080

104. C160 Fatty Acid Activation, EC 6.2.1.3
   ATP + CoA + Hexadecanoate (n-C16:0) => AMP + Palmitoyl-CoA (n-C16:0CoA) + Diphosphate  (cytosol)
   Genes: SEEE6670_RS42080

105. Fatty-Acid- Coenzyme A Ligase (Hexadecenoate)
   ATP + CoA + Hexadecenoate (n-C16:1) <=> AMP + Hexadecenoyl-CoA (n-C16:1CoA) + Diphosphate  (cytosol)
   Genes: SEEE6670_RS42080

106. C180 Fatty Acid Activation, EC 6.2.1.3
   ATP + CoA + octadecanoate (n-C18:0) => AMP + Diphosphate + Stearoyl-CoA (n-C18:0CoA)  (cytosol)
   Genes: SEEE6670_RS42080

107. C181 Fatty Acid Activation, EC 6.2.1.3
   ATP + CoA + octadecenoate (n-C18:1) => AMP + Octadecenoyl-CoA (n-C18:1CoA) + Diphosphate  (cytosol)
   Genes: SEEE6670_RS42080

108. fatty-acid--CoA ligase (ANTEISO15), EC 6.2.1.3
   ATP + CoA + Fatty acid (Anteiso-C15:0) <=> fa4coa,Anteiso-C15:0 CoA Anteisopentadecanoyl-CoA + AMP + Diphosphate  (cytosol)
   Genes: SEEE6670_RS42080

109. fatty-acid--CoA ligase (ANTEISO17), EC 6.2.1.3
   ATP + CoA + Fatty acid (Anteiso-C17:0) <=> fa12coa,Anteiso-C17:0 CoA Anteisoheptadecanoyl-CoA + AMP + Diphosphate  (cytosol)
   Genes: SEEE6670_RS42080

110. fatty-acid--CoA ligase (ISO14), EC 6.2.1.3
   ATP + CoA + Fatty acid (Iso-C14:0) <=> AMP + fa1coa,Iso-C14:0 CoA Isotetradecanoyl-CoA + Diphosphate  (cytosol)
   Genes: SEEE6670_RS42080

111. fatty-acid--CoA ligase (ISO15), EC 6.2.1.3
   ATP + CoA + Fatty acid (Iso-C15:0) <=> AMP + fa3coa,Iso-C15:0 CoA Isopentadecanoyl-CoA + Diphosphate  (cytosol)
   Genes: SEEE6670_RS42080

112. fatty-acid--CoA ligase (ISO16), EC 6.2.1.3
   ATP + CoA + Fatty acid (iso-C16:0) <=> AMP + fa6coa,Iso-C16:0 CoA Isohexadecanoyl-CoA + Diphosphate  (cytosol)
   Genes: SEEE6670_RS42080

113. fatty-acid--CoA ligase (ISO17), EC 6.2.1.3
   ATP + CoA + Fatty acid (Iso-C17:0) <=> AMP + fa11coa, Iso-C17:0 CoA Isoheptadecanoyl-CoA + Diphosphate  (cytosol)
   Genes: SEEE6670_RS42080

114. 3-hydroxyacyl-CoA dehydrogenase (acetoacetyl-CoA), EC 1.1.1.35
   Acetoacetyl-CoA + H+ + NADH <=> (S)-3-hydroxybutanoyl-CoA(4-) + NAD+  (cytosol)
   Genes: (SEEE6670_RS25150 or SEEE6670_RS24670) and unknown gene

115. 3-hydroxyacyl-CoA dehydratase (3-hydroxybutanoyl-CoA), EC 4.2.1.17
   (S)-3-hydroxybutanoyl-CoA(4-) <=> crotonoyl-CoA(4-) + H2O  (cytosol)
   Genes: SEEE6670_RS24670 or SEEE6670_RS25150

116. 3-hydroxyacyl-CoA dehydrogenase (3-oxohexanoyl-CoA), EC 1.1.1.35
   3-Oxohexanoyl-CoA + H+ + NADH <=> (S)-3-Hydroxyhexanoyl-CoA + NAD+  (cytosol)
   Genes: (SEEE6670_RS24670 or SEEE6670_RS25150) and unknown gene

117. 3-hydroxyacyl-CoA dehydrogenase (3-oxooctanoyl-CoA), EC 1.1.1.35
   3-Oxooctanoyl-CoA + H+ + NADH <=> (S)-3-Hydroxyoctanoyl-CoA + NAD+  (cytosol)
   Genes: unknown gene and (SEEE6670_RS24670 or SEEE6670_RS25150)

118. 3-hydroxyacyl-CoA dehydratase (3-hydroxyoctanoyl-CoA), EC 4.2.1.17
   (S)-3-Hydroxyoctanoyl-CoA <=> H2O + trans-Oct-2-enoyl-CoA  (cytosol)
   Genes: SEEE6670_RS24670 or SEEE6670_RS25150

119. 3-hydroxyacyl-CoA dehydrogenase (3-oxodecanoyl-CoA), EC 1.1.1.35
   3-Oxodecanoyl-CoA + H+ + NADH <=> (S)-3-Hydroxydecanoyl-CoA + NAD+  (cytosol)
   Genes: unknown gene and (SEEE6670_RS24670 or SEEE6670_RS25150)

120. 3-hydroxyacyl-CoA dehydratase (3-hydroxydecanoyl-CoA), EC 4.2.1.17
   (S)-3-Hydroxydecanoyl-CoA <=> trans-Dec-2-enoyl-CoA + H2O  (cytosol)
   Genes: SEEE6670_RS24670 or SEEE6670_RS25150

121. 3-hydroxyacyl-CoA dehydrogenase (3-oxododecanoyl-CoA), EC 1.1.1.35
   3-Oxododecanoyl-CoA + H+ + NADH <=> (S)-3-Hydroxydodecanoyl-CoA + NAD+  (cytosol)
   Genes: unknown gene and (SEEE6670_RS25150 or SEEE6670_RS24670)

122. 3-hydroxyacyl-CoA dehydratase (3-hydroxydodecanoyl-CoA), EC 4.2.1.17
   (S)-3-Hydroxydodecanoyl-CoA <=> trans-Dodec-2-enoyl-CoA + H2O  (cytosol)
   Genes: SEEE6670_RS24670 or SEEE6670_RS25150

123. 3-hydroxyacyl-CoA dehydrogenase (3-oxotetradecanoyl-CoA), EC 1.1.1.35
   3-Oxotetradecanoyl-CoA + H+ + NADH <=> (S)-3-Hydroxytetradecanoyl-CoA + NAD+  (cytosol)
   Genes: unknown gene and (SEEE6670_RS24670 or SEEE6670_RS25150)

124. 3-hydroxyacyl-CoA dehydratase (3-hydroxytetradecanoyl-CoA), EC 4.2.1.17
   (S)-3-Hydroxytetradecanoyl-CoA <=> H2O + trans-Tetradec-2-enoyl-CoA  (cytosol)
   Genes: SEEE6670_RS25150 or SEEE6670_RS24670

125. 3-hydroxyacyl-CoA dehydrogenase (3-oxohexadecanoyl-CoA), EC 1.1.1.35
   3-oxopalmitoyl-CoA(4-) + H+ + NADH <=> (S)-3-Hydroxyhexadecanoyl-CoA + NAD+  (cytosol)
   Genes: unknown gene and (SEEE6670_RS24670 or SEEE6670_RS25150)

126. 3-hydroxyacyl-CoA dehydratase (3-hydroxyhexadecanoyl-CoA), EC 4.2.1.17
   (S)-3-Hydroxyhexadecanoyl-CoA <=> H2O + trans-Hexadec-2-enoyl-CoA  (cytosol)
   Genes: SEEE6670_RS24670 or SEEE6670_RS25150

127. 3-hydroxyadipyl-CoA dehydrogenase (NADH), EC 1.1.1.35
   (3S)-3-Hydroxyadipyl-CoA + NAD+ => H+ + NADH + 3-Oxoadipyl-CoA  (cytosol)
   Genes: unknown gene and (SEEE6670_RS24670 or SEEE6670_RS25150)

Genes: SEEE6670_RS34385, SEEE6670_RS34375, SEEE6670_RS34395, SEEE6670_RS25200, SEEE6670_RS36980, SEEE6670_RS24670, SEEE6670_RS25150, SEEE6670_RS42080